adenosine deoxyribonucleotides de novo biosynthesis II in an organism or community that the file does not name
Subsystem of SRR22360842_bin.8 (ParkinsonLab/Chicken_microbiome), a genome-scale metabolic model of an organism or community that the file does not name. It holds 4 reactions and 1 gene.

1. Anaerobic Adenosine desoxribonucleotide-triphosphate reductase, EC 1.1.98.6
   H+ + ATP + Formate → CO2 + H2O + dATP  (cytosol)
   Genes: k141_70367_1805_18

2. Anaerobic Cytosine desoxribonucleotide-triphosphate reductase, EC 1.1.98.6
   H+ + Formate + CTP → CO2 + H2O + dCTP  (cytosol)
   Genes: k141_70367_1805_18

3. Anaerobic Guanine desoxribonucleotide-triphosphate reductase, EC 1.1.98.6
   H+ + GTP + Formate → CO2 + H2O + dGTP  (cytosol)
   Genes: k141_70367_1805_18

4. Anaerobic Uridine desoxribonucleotide-triphosphate reductase, EC 1.1.98.6
   H+ + UTP + Formate → CO2 + H2O + dUTP  (cytosol)
   Genes: k141_70367_1805_18